# Cardiolipin Biosynthesis CL(22:5(7Z,10Z,13Z,16Z,19Z)/20:4(5Z,8Z,11Z,14Z)/20:5(5Z,8Z,11Z,14Z,17Z)/18:2(9Z,12Z)) (SMP0337056)

Organism: Mus musculus
Category: Metabolite Pathway / Metabolic

## Summary
Cardiolipin (CL) is an important component of the inner mitochondrial membrane where it constitutes about 20% of the total lipid composition. It is essential for the optimal function of numerous enzymes that are involved in mitochondrial energy metabolism (Wikipedia). Cardiolipin biosynthesis occurs mainly in the mitochondria, but there also exists an alternative synthesis route for CDP-diacylglycerol that takes place in the endoplasmic reticulum. This second route may supplement this pathway. All membrane-localized enzymes are coloured dark green in the image. First, dihydroxyacetone phosphate (or glycerone phosphate) from glycolysis is used by the cytosolic enzyme glycerol-3-phosphate dehydrogenase [NAD(+)] to synthesize sn-glycerol 3-phosphate. Second, the mitochondrial outer membrane enzyme glycerol-3-phosphate acyltransferase esterifies an acyl-group to the sn-1 position of sn-glycerol 3-phosphate to form 1-acyl-sn-glycerol 3-phosphate (lysophosphatidic acid or LPA). Third, the enzyme 1-acyl-sn-glycerol-3-phosphate acyltransferase converts LPA into phosphatidic acid (PA or 1,2-diacyl-sn-glycerol 3-phosphate) by esterifying an acyl-group to the sn-2 position of the glycerol backbone. PA is then transferred to the inner mitochondrial membrane to continue cardiolipin synthesis. Fourth, magnesium-dependent phosphatidate cytidylyltransferase catalyzes the conversion of PA into CDP-diacylglycerol. Fifth, CDP-diacylglycerol--glycerol-3-phosphate 3-phosphatidyltransferase synthesizes phosphatidylglycerophosphate (PGP). Sixth, phosphatidylglycerophosphatase and protein-tyrosine phosphatase dephosphorylates PGP to form phosphatidylglycerol (PG). Last, cardiolipin synthase catalyzes the synthesis of cardiolipin by transferring a phosphatidyl group from a second CDP-diacylglycerol to PG. It requires a divalent metal cation cofactor.

## References
PMID 3027100, PMID 3755721, PMID 3015943, PMID 1721057, PMID 16682971, PMID 16141072